superpathway of unsaturated fatty acids biosynthesis (E. coli) in an organism or community that the file does not name
Subsystem of HOT1A3_Union_nogap_model_SEED_model (wosnat/HOT1A3-model), a genome-scale metabolic model of an organism or community that the file does not name. It holds 3 reactions and 8 genes.
The model file names no subsystems; reactions are grouped by the subsystem or pathway that their identifiers have in BiGG, VMH, KEGG or MetaCyc, so a group may be only a fragment of its pathway.

1. RXN0-2141 (rxn26005_c0)
   H+ + Malonyl-acyl-carrierprotein- + Cis-delta-3-decenoyl-ACPs -> CO2 + ACP + O-[S-3-oxo-(5Z-dodecenoylpantetheine)-4'-phosphoryl]-L-serine residue  (cytosol_0)
   Genes: ACZ81_RS12335 or ACZ81_RS08575

2. RXN0-2142 (rxn26006_c0), EC 1.1.1.100
   NADPH + O-[S-3-oxo-(5Z-dodecenoylpantetheine)-4'-phosphoryl]-L-serine residue <-> NADP + O-[S-(3R)-hydroxy-(5Z)-dodecenoylpantetheine-4'-phosphoryl]-L-serine residue  (cytosol_0)
   Genes: ACZ81_RS12200 or ACZ81_RS05950 or ACZ81_RS08565 or ACZ81_RS07930

3. RXN0-2144 (rxn26007_c0), EC 4.2.1.59
   O-[S-(3R)-hydroxy-(5Z)-dodecenoylpantetheine-4'-phosphoryl]-L-serine residue -> H2O + H+ + O-[S-(2E,5Z-dodecadienoylpantetheine)-4'-phosphoryl]-L-serine residue  (cytosol_0)
   Genes: ACZ81_RS04880 or ACZ81_RS10285